A KEGG organism pathway
Organism: Campylobacter coli RM5611 (Prokaryotes > Bacteria > Campylobacterota > Campylobacter)
Genes are placed on KEGG's reference pathway by orthology. The organism may not use every step.

## Reaction sequence 1
Step 1: ADP => dADP. dADP + Thioredoxin disulfide + H2O <=> Thioredoxin + ADP (R02017, EC 1.17.4.1). Catalysed by ribonucleoside-diphosphate reductase alpha chain: YSU_00130; ribonucleoside-diphosphate reductase beta chain: YSU_07760.
Step 2: dADP <=> dATP. ATP + dADP <=> ADP + dATP (R01137, EC 2.7.4.6). Catalysed by nucleoside-diphosphate kinase: ndk (YSU_07220).
Step 3: New starting compound: GDP => dGDP. dGDP + Thioredoxin disulfide + H2O <=> GDP + Thioredoxin (R02019, EC 1.17.4.1). Catalysed by ribonucleoside-diphosphate reductase alpha chain: YSU_00130; ribonucleoside-diphosphate reductase beta chain: YSU_07760.
Step 4: dGDP <=> dGTP. ATP + dGDP <=> ADP + dGTP (R01857, EC 2.7.4.6). Catalysed by nucleoside-diphosphate kinase: ndk.
Step 5: New starting compound: CDP => dCDP. dCDP + Thioredoxin disulfide + H2O <=> Thioredoxin + CDP (R02024, EC 1.17.4.1). Catalysed by ribonucleoside-diphosphate reductase alpha chain: YSU_00130; ribonucleoside-diphosphate reductase beta chain: YSU_07760.
Step 6: dCDP <=> dCTP. ATP + dCDP <=> ADP + dCTP (R02326, EC 2.7.4.6). Catalysed by nucleoside-diphosphate kinase: ndk.
Step 7: New starting compound: UDP <=> dUDP. dUDP + Thioredoxin disulfide + H2O <=> Thioredoxin + UDP (R02018, EC 1.17.4.1). Catalysed by ribonucleoside-diphosphate reductase alpha chain: YSU_00130; ribonucleoside-diphosphate reductase beta chain: YSU_07760.
Step 8: dUDP <=> dUTP. ATP + dUDP <=> ADP + dUTP (R02331, EC 2.7.4.6). Catalysed by nucleoside-diphosphate kinase: ndk.

## Reaction sequence 2
Step 1: IMP => Xanthosine 5'-phosphate. IMP + NAD+ + H2O <=> Xanthosine 5'-phosphate + NADH + H+ (R01130, EC 1.1.1.205). Catalysed by IMP dehydrogenase: YSU_03735.
Step 2: Xanthosine 5'-phosphate => GMP. ATP + Xanthosine 5'-phosphate + Ammonia <=> AMP + Diphosphate + GMP (R01230, EC 6.3.5.2). Catalysed by GMP synthase (glutamine-hydrolysing): YSU_02695. Alternatively: ATP + Xanthosine 5'-phosphate + L-Glutamine + H2O <=> AMP + Diphosphate + GMP + L-Glutamate (R01231, EC 6.3.5.2). Catalysed by GMP synthase (glutamine-hydrolysing): YSU_02695.
Step 3: GMP <=> GDP. ATP + GMP <=> ADP + GDP (R00332, EC 2.7.4.8). Catalysed by guanylate kinase: YSU_03135.
Step 4: GDP <=> GTP. ATP + GDP <=> ADP + GTP (R00330, EC 2.7.4.6). Catalysed by nucleoside-diphosphate kinase: ndk.

## Reaction sequence 3
Step 1: UMP <=> UDP. ATP + UMP <=> ADP + UDP (R00158, EC 2.7.4.22). Catalysed by uridylate kinase: pyrH (YSU_06015).
Step 2: UDP <=> UTP. ATP + UDP <=> ADP + UTP (R00156, EC 2.7.4.6). Catalysed by nucleoside-diphosphate kinase: ndk.
Step 3: UTP => CTP. ATP + UTP + Ammonia <=> ADP + Orthophosphate + CTP (R00571, EC 6.3.4.2). Catalysed by CTP synthase: pyrG (YSU_00145). Alternatively: ATP + UTP + L-Glutamine + H2O <=> ADP + Orthophosphate + CTP + L-Glutamate (R00573, EC 6.3.4.2). Catalysed by CTP synthase: pyrG.
Step 4: CTP <=> CDP. ATP + CDP <=> ADP + CTP (R00570, EC 2.7.4.6). Catalysed by nucleoside-diphosphate kinase: ndk.

## Reaction sequence 4
Step 1: IMP => N6-(1,2-Dicarboxyethyl)-AMP. GTP + IMP + L-Aspartate <=> GDP + Orthophosphate + N6-(1,2-Dicarboxyethyl)-AMP (R01135, EC 6.3.4.4). Catalysed by adenylosuccinate synthase: YSU_01425.
Step 2: N6-(1,2-Dicarboxyethyl)-AMP => AMP. N6-(1,2-Dicarboxyethyl)-AMP <=> Fumarate + AMP (R01083, EC 4.3.2.2). Catalysed by adenylosuccinate lyase: YSU_00125.
Step 3: AMP <=> ADP. ATP + AMP <=> 2 ADP (R00127, EC 2.7.4.3). Catalysed by adenylate kinase: YSU_05760.
Step 4: ADP <=> ATP. ATP + NDP <=> ADP + Nucleoside triphosphate (R00331, EC 2.7.4.6). Catalysed by nucleoside-diphosphate kinase: ndk.

## Reaction sequence 5 (genes listed for only part of it)
Step 1: UDP <=> dUDP. Reaction R02018 (YSU_00130, YSU_07760), as in step 7 of reaction sequence 1.
Step 2: dUDP <=> dUTP. Reaction R02331 (ndk), as in step 8 of reaction sequence 1.
Step 3: dUTP => dUMP. Reaction R02100. No gene is listed for this step.
Step 4: dUMP => dTMP. 5,10-Methylenetetrahydrofolate + dUMP + NADPH + H+ <=> Tetrahydrofolate + dTMP + NADP+ (R06613, EC 2.1.1.148). Catalysed by thymidylate synthase (FAD): YSU_00140.
Step 5: dTMP => dTDP. ATP + dTMP <=> ADP + dTDP (R02094, EC 2.7.4.9). Catalysed by dTMP kinase: YSU_05230.
Step 6: dTDP <=> dTTP. ATP + dTDP <=> ADP + dTTP (R02093, EC 2.7.4.6). Catalysed by nucleoside-diphosphate kinase: ndk.

## Reaction sequence 6 (genes listed for only part of it)
Step 1: AMP => IMP. Reaction R00181. No gene is listed for this step.
Step 2: IMP => Inosine. IMP + H2O <=> Inosine + Orthophosphate (R01126, EC 3.1.3.5). Catalysed by 5'/3'-nucleotidase: YSU_07425.
Step 3: From the substrate of step 1: AMP => Adenosine. AMP + H2O <=> Adenosine + Orthophosphate (R00183, EC 3.1.3.5). Catalysed by 5'/3'-nucleotidase: YSU_07425.
Step 4: Adenosine => Inosine. Adenosine + H2O <=> Inosine + Ammonia (R01560, EC 3.5.4.4). Catalysed by purine-nucleoside/S-methyl-5'-thioadenosine phosphorylase / adenosine deaminase: YSU_02915.
Step 5: Inosine <=> Hypoxanthine. Inosine + Orthophosphate <=> Hypoxanthine + alpha-D-Ribose 1-phosphate (R01863, EC 2.4.2.1). Catalysed by purine-nucleoside/S-methyl-5'-thioadenosine phosphorylase / adenosine deaminase: YSU_02915.
Step 6: Hypoxanthine => Xanthine. Reaction R01768 or R01769. No gene is listed for this step.
Step 7: Xanthine => Urate. Reaction R02103 or R02107. No gene is listed for this step.

## Reaction sequence 7 (genes listed for only part of it)
Step 1: GMP => Guanosine. GMP + H2O <=> Guanosine + Orthophosphate (R01227, EC 3.1.3.5). Catalysed by 5'/3'-nucleotidase: YSU_07425.
Step 2: Guanosine <=> Guanine. Guanosine + Orthophosphate <=> Guanine + alpha-D-Ribose 1-phosphate (R02147, EC 2.4.2.1). Catalysed by purine-nucleoside/S-methyl-5'-thioadenosine phosphorylase / adenosine deaminase: YSU_02915.
Step 3: Guanine => Xanthine. Reaction R01676. No gene is listed for this step.
Step 4: Xanthine => Urate. Reaction R02103 or R02107. No gene is listed for this step.

## Further reactions
Adenine <=> AMP. AMP + Diphosphate <=> Adenine + 5-Phospho-alpha-D-ribose 1-diphosphate (R00190, EC 2.4.2.7). Catalysed by adenine phosphoribosyltransferase: YSU_04235.
dGMP => Deoxyguanosine. dGMP + H2O <=> Deoxyguanosine + Orthophosphate (R01968, EC 3.1.3.5). Catalysed by 5'/3'-nucleotidase: YSU_07425.
Guanine => GMP. GMP + Diphosphate <=> Guanine + 5-Phospho-alpha-D-ribose 1-diphosphate (R01229, EC 2.4.2.22). Catalysed by xanthine phosphoribosyltransferase: YSU_02040.
dGMP <=> dGDP. ATP + dGMP <=> ADP + dGDP (R02090, EC 2.7.4.8). Catalysed by guanylate kinase: YSU_03135.
Uracil => UMP. UMP + Diphosphate <=> Uracil + 5-Phospho-alpha-D-ribose 1-diphosphate (R00966, EC 2.4.2.9). Catalysed by uracil phosphoribosyltransferase: YSU_02455.
UMP => Uridine. UMP + H2O <=> Uridine + Orthophosphate (R00963, EC 3.1.3.5). Catalysed by 5'/3'-nucleotidase: YSU_07425.
CMP => Cytidine. CMP + H2O <=> Cytidine + Orthophosphate (R00511, EC 3.1.3.5). Catalysed by 5'/3'-nucleotidase: YSU_07425.
dUMP => dUDP. ATP + dUMP <=> ADP + dUDP (R02098, EC 2.7.4.9). Catalysed by dTMP kinase: YSU_05230.
dUMP => Deoxyuridine. dUMP + H2O <=> Deoxyuridine + Orthophosphate (R02102, EC 3.1.3.5). Catalysed by 5'/3'-nucleotidase: YSU_07425.
dCMP => Deoxycytidine. dCMP + H2O <=> Deoxycytidine + Orthophosphate (R01664, EC 3.1.3.5). Catalysed by 5'/3'-nucleotidase: YSU_07425.
dCTP => dUTP. dCTP + H2O <=> dUTP + Ammonia (R02325, EC 3.5.4.13). Catalysed by dCTP deaminase: YSU_02425.
dTMP => Thymidine. dTMP + H2O <=> Thymidine + Orthophosphate (R01569, EC 3.1.3.5). Catalysed by 5'/3'-nucleotidase: YSU_07425.
dTTP => dTMP. dTTP + H2O <=> dTMP + Diphosphate (R11323, EC 3.6.1.-). Catalysed by nucleoside triphosphate pyrophosphatase: YSU_06315.
Adenosine <=> Adenine. Adenosine + Orthophosphate <=> Adenine + alpha-D-Ribose 1-phosphate (R01561, EC 2.4.2.1). Catalysed by purine-nucleoside/S-methyl-5'-thioadenosine phosphorylase / adenosine deaminase: YSU_02915.
Xanthine => Xanthosine 5'-phosphate. Xanthosine 5'-phosphate + Diphosphate <=> Xanthine + 5-Phospho-alpha-D-ribose 1-diphosphate (R02142, EC 2.4.2.22). Catalysed by xanthine phosphoribosyltransferase: YSU_02040.
Xanthosine 5'-phosphate => Xanthosine. Xanthosine 5'-phosphate + H2O <=> Xanthosine + Orthophosphate (R02719, EC 3.1.3.5). Catalysed by 5'/3'-nucleotidase: YSU_07425.
UTP => UMP. UTP + H2O <=> UMP + Diphosphate (R00662, EC 3.6.1.-). Catalysed by nucleoside triphosphate pyrophosphatase: YSU_06315.
CTP => CMP. CTP + H2O <=> CMP + Diphosphate (R00515, EC 3.6.1.-). Catalysed by nucleoside triphosphate pyrophosphatase: YSU_06315.
XTP => Xanthosine 5'-phosphate. XTP + H2O <=> Xanthosine 5'-phosphate + Diphosphate (R02720, EC 3.6.1.66). Catalysed by XTP/dITP diphosphohydrolase: YSU_02020.
dIDP <=> dITP. ATP + dIDP <=> ADP + dITP (R03530, EC 2.7.4.6). Catalysed by nucleoside-diphosphate kinase: ndk.
dITP => 2'-Deoxyinosine 5'-phosphate. dITP + H2O <=> 2'-Deoxyinosine 5'-phosphate + Diphosphate (R03531, EC 3.6.1.66). Catalysed by XTP/dITP diphosphohydrolase: YSU_02020.
2'-Deoxyinosine 5'-phosphate => Deoxyinosine. 2'-Deoxyinosine 5'-phosphate + H2O <=> Deoxyinosine + Orthophosphate (R12958, EC 3.1.3.5). Catalysed by 5'/3'-nucleotidase: YSU_07425.
IDP <=> ITP. ATP + IDP <=> ADP + ITP (R00722, EC 2.7.4.6). Catalysed by nucleoside-diphosphate kinase: ndk.
dAMP <=> dADP. ATP + dAMP <=> ADP + dADP (R01547, EC 2.7.4.3). Catalysed by adenylate kinase: YSU_05760.
dAMP => Deoxyadenosine. dAMP + H2O <=> Deoxyadenosine + Orthophosphate (R02088, EC 3.1.3.5). Catalysed by 5'/3'-nucleotidase: YSU_07425.

The pathway described above: Nucleotide metabolism - Campylobacter coli RM5611
KEGG pathway ccoi01232
Class: Pathway map

## Modules complete in this genome
Adenine ribonucleotide biosynthesis, IMP => ADP,ATP (M00049)
Guanine ribonucleotide biosynthesis, IMP => GDP,GTP (M00050)
Pyrimidine ribonucleotide biosynthesis, UMP => UDP/UTP,CDP/CTP (M00052)
Deoxyribonucleotide biosynthesis, ADP/GDP/CDP/UDP => dATP/dGTP/dCTP/dUTP (M00053)
